Cardiolipin Biosynthesis CL(a-13:0/14:0/20:0/20:0) (SMP0675272)

Organism: Rattus norvegicus
Category: Metabolite Pathway / Metabolic
Propagated by homology from SMP0230650

Summary
Cardiolipin (CL) is an important component of the inner mitochondrial membrane where it constitutes about 20% of the total lipid composition. It is essential for the optimal function of numerous enzymes that are involved in mitochondrial energy metabolism (Wikipedia). Cardiolipin biosynthesis occurs mainly in the mitochondria, but there also exists an alternative synthesis route for CDP-diacylglycerol that takes place in the endoplasmic reticulum. This second route may supplement this pathway. All membrane-localized enzymes are coloured dark green in the image. First, dihydroxyacetone phosphate (or glycerone phosphate) from glycolysis is used by the cytosolic enzyme glycerol-3-phosphate dehydrogenase [NAD(+)] to synthesize sn-glycerol 3-phosphate. Second, the mitochondrial outer membrane enzyme glycerol-3-phosphate acyltransferase esterifies an acyl-group to the sn-1 position of sn-glycerol 3-phosphate to form 1-acyl-sn-glycerol 3-phosphate (lysophosphatidic acid or LPA). Third, the enzyme 1-acyl-sn-glycerol-3-phosphate acyltransferase converts LPA into phosphatidic acid (PA or 1,2-diacyl-sn-glycerol 3-phosphate) by esterifying an acyl-group to the sn-2 position of the glycerol backbone. PA is then transferred to the inner mitochondrial membrane to continue cardiolipin synthesis. Fourth, magnesium-dependent phosphatidate cytidylyltransferase catalyzes the conversion of PA into CDP-diacylglycerol. Fifth, CDP-diacylglycerol--glycerol-3-phosphate 3-phosphatidyltransferase synthesizes phosphatidylglycerophosphate (PGP). Sixth, phosphatidylglycerophosphatase and protein-tyrosine phosphatase dephosphorylates PGP to form phosphatidylglycerol (PG). Last, cardiolipin synthase catalyzes the synthesis of cardiolipin by transferring a phosphatidyl group from a second CDP-diacylglycerol to PG. It requires a divalent metal cation cofactor.

References
PMID 15057822, PMID 22673903, PMID 15489334, PMID 15632090